EMBL GEMs Pseudoxanthomonas suwonensis J47: Tyrosine, Tryptophan, and Phenylalanine Metabolism
Organism: Pseudoxanthomonas suwonensis J47
19 reactions and 23 genes.
The model file names no subsystems; reactions are grouped by the subsystem or pathway that their identifiers have in BiGG, VMH, KEGG or MetaCyc, so a group may be only a fragment of its pathway.

reaction | equation | compartment | EC | gene rule | PMID
3-deoxy-D-arabino-heptulosonate 7-phosphate synthetase | D-Erythrose 4-phosphate + H2O + Phosphoenolpyruvate -> 2-Dehydro-3-deoxy-D-arabino-heptonate 7-phosphate + Phosphate | cytosol | 2.5.1.54 | WP_028918721.1 | -
3-dehydroquinate synthase | 2-Dehydro-3-deoxy-D-arabino-heptonate 7-phosphate -> 3-Dehydroquinate + Phosphate | cytosol | 4.2.3.4 | WP_028919092.1 | -
3-dehydroquinate dehydratase, irreversible | 3-Dehydroquinate -> 3-Dehydroshikimate + H2O | cytosol | 4.2.1.10 | WP_028918724.1 | -
Shikimate dehydrogenase | 3-Dehydroshikimate + H+ + NADPH <-> NADP+ + Shikimate | cytosol | 1.1.1.282 | WP_028920733.1 | -
Shikimate kinase | ATP + Shikimate -> ADP + H+ + Shikimate 5-phosphate | cytosol | 2.7.1.71 | WP_024869009.1 | -
3-phosphoshikimate 1-carboxyvinyltransferase | Phosphoenolpyruvate + Shikimate 5-phosphate <-> 5-O-(1-Carboxyvinyl)-3-phosphoshikimate + Phosphate | cytosol | 2.5.1.19 | WP_037061324.1 | -
Chorismate synthase | 5-O-(1-Carboxyvinyl)-3-phosphoshikimate -> Chorismate + Phosphate | cytosol | 4.2.3.5 | WP_028919606.1 | -
Anthranilate synthase | Chorismate + L-Glutamine -> Anthranilate + L-Glutamate + H+ + Pyruvate | cytosol | 4.1.3.27 | (WP_024868693.1 and WP_028919414.1) or (WP_024868693.1 and WP_028920363.1) | -
Anthranilate phosphoribosyltransferase | Anthranilate + 5-Phospho-alpha-D-ribose 1-diphosphate -> Diphosphate + N-(5-Phospho-D-ribosyl)anthranilate | cytosol | 2.4.2.18 | WP_028920726.1 | -
Phosphoribosylanthranilate isomerase (irreversible) | N-(5-Phospho-D-ribosyl)anthranilate -> 1-(2-Carboxyphenylamino)-1-deoxy-D-ribulose 5-phosphate | cytosol | 5.3.1.24 | WP_028919611.1 | -
Indole-3-glycerol-phosphate synthase | 1-(2-Carboxyphenylamino)-1-deoxy-D-ribulose 5-phosphate + H+ -> C'-(3-Indolyl)-glycerol 3-phosphate + CO2 + H2O | cytosol | 4.1.1.48 | WP_028920724.1 | -
Tryptophan synthase (indoleglycerol phosphate) | C'-(3-Indolyl)-glycerol 3-phosphate + L-Serine -> Glyceraldehyde 3-phosphate + H2O + L-Tryptophan | cytosol | 4.2.1.20 | WP_028919617.1 and WP_028919618.1 | -
Tryptophan synthase (indoleglycerol phosphate) | C'-(3-Indolyl)-glycerol 3-phosphate -> Glyceraldehyde 3-phosphate + Indole | cytosol | 4.2.1.20 | WP_028919618.1 | -
Tryptophan synthase (indole) | Indole + L-Serine -> H2O + L-Tryptophan | cytosol | 4.2.1.20 | WP_028919617.1 | -
Phenylalanine transaminase | 2-Oxoglutarate + L-Phenylalanine <-> L-Glutamate + Phenylpyruvate | cytosol | 2.6.1.9 | WP_024869441.1 or WP_028918861.1 or WP_028919026.1 or WP_028919240.1 or WP_028920254.1 or WP_028928112.1 | -
Tyrosine transaminase | 2-Oxoglutarate + L-Tyrosine <-> 3-(4-Hydroxyphenyl)pyruvate + L-Glutamate | cytosol | 2.6.1.1, 2.6.1.5, 2.6.1.57 | WP_024869441.1 or WP_028918861.1 or WP_028919026.1 or WP_028928112.1 | -
Chorismate mutase | Chorismate -> Prephenate | cytosol | 5.4.99.5 | WP_028918848.1 | -
Prephenate dehydrogenase | NAD+ + Prephenate -> 3-(4-Hydroxyphenyl)pyruvate + CO2 + NADH | cytosol | 1.3.1.12 | WP_028920252.1 or WP_037061324.1 | -
Prephenate dehydratase | H+ + Prephenate -> CO2 + H2O + Phenylpyruvate | cytosol | 4.2.1.91 | WP_028918848.1 | -